One subsystem of Genome-scale model of Yarrowia lipolytica W29 (yhong075-sketch/iyali26_gem), a genome-scale metabolic model of Yarrowia lipolytica: 5 reactions and 10 genes.

1. 2-phenylacetamide amidohydrolase, EC 3.5.1.4
   H2O + 2 → ammonium + Phenylacetic_acid  (cytoplasm)
   Genes: YALI1_E41276g or YALI1_F21875g

2. Phenethylamine:oxygen oxidoreductase (deaminating), EC 1.4.3.-
   H2O + oxygen + Phenethylamine ⇌ ammonium + hydrogen peroxide + phenylacetaldehyde  (cytoplasm)
   Genes: YALI1_C25512g or YALI1_C31510g

3. Phenylacetaldehyde:NAD+ oxidoreductase, EC 1.2.1.19, 1.2.1.3, 1.2.1.5, 1.2.1.39
   H2O + NAD + phenylacetaldehyde → 2 H+_p+1 + NADH + Phenylacetic acid  (cytoplasm)
   Genes: YALI1_D10197g or YALI1_F06858g

4. phenylpyruvate decarboxylase, EC 4.1.1.43, 2.2.1.6
   H+_p+1 + keto-phenylpyruvate → CO2 + phenylacetaldehyde  (cytoplasm)
   Genes: YALI1_D12832g or YALI1_C00293g or YALI1_D08884g

5. NO NAME
   H+_p+1 + oxygen + NADH + Phenylacetic acid → H2O + NAD + 2-Hydroxyphenylacetate  (cytoplasm)
   Genes: YALI1_F05415g

Subsystem: Phenylalanine metabolism